One subsystem of Path2Models BMID000000141479, a genome-scale metabolic model of Helicobacter pylori (strain J99 / ATCC 700824): 27 reactions and 31 genes.
The model assigns no subsystems; reactions are grouped by the KEGG pathway of their KEGG reaction, so a group may be only a fragment of its pathway. Arrows are two-way because the pipeline did not curate directions.

- H2O + D-glyceraldehyde 3-phosphate + L-tryptophan zwitterion <=> L-serine + (1S,2R)-1-C-(indol-3-yl)glycerol 3-phosphate(2-) in the intracellular. L-serine hydro-lyase [adding 1-C-(indol-3-yl)glycerol 3-phosphate; L-tryptophan and glyceraldehyde-3-phosphate-forming] (EC 4.2.1.20), encoded by jhp1198 or jhp1199 or MetaCyc_GJB9_1234_MONOMER or MetaCyc_GJB9_1235_MONOMER. KEGG R02722.
- indole + D-glyceraldehyde 3-phosphate <=> (1S,2R)-1-C-(indol-3-yl)glycerol 3-phosphate(2-) in the intracellular. (1S,2R)-1-C-(indol-3-yl)glycerol 3-phosphate D-glyceraldehyde-3-phosphate-lyase (EC 4.1.2.8, 4.2.1.20), encoded by jhp1198 or MetaCyc_GJB9_1234_MONOMER or MetaCyc_GJB9_1235_MONOMER. KEGG R02340.
- H(+) + 1-(2-carboxylatophenylamino)-1-deoxy-D-ribulose 5-phosphate(3-) <=> CO(2) + H2O + (1S,2R)-1-C-(indol-3-yl)glycerol 3-phosphate(2-) in the intracellular. 1-(2-Carboxyphenylamino)-1-deoxy-D-ribulose-5-phosphate carboxy-lyase(cyclizing) (EC 4.1.1.48), encoded by jhp1200 or MetaCyc_GJB9_1236_MONOMER. KEGG R03508.
- prephenate + NAD(+) <=> NADH(2-) + CO(2) + 3-(4-hydroxyphenyl)pyruvate in the intracellular. Prephenate:NAD+ oxidoreductase(decarboxylating) (EC 1.3.1.12, 1.3.1.43, 1.3.1.52), encoded by jhp1294 or MetaCyc_GJB9_1330_MONOMER. KEGG R01728.
- 2-oxoglutarate + L-tyrosine zwitterion <=> 3-(4-hydroxyphenyl)pyruvate + L-glutamate in the intracellular. L-tyrosine:2-oxoglutarate aminotransferase (EC 2.6.1.1, 2.6.1.5, 2.6.1.57, 2.6.1.9), encoded by jhp0615. KEGG R00734.
- CO(2) + 3-(4-hydroxyphenyl)pyruvate + NADPH <=> NADP(+) + prephenate in the intracellular. Prephenate:NADP+ oxidoreductase(decarboxylating) (EC 1.3.1.13, 1.3.1.43), encoded by jhp1294. KEGG R01730.
- H(+) + NADPH + 3-Dehydroshikimate <=> NADP(+) + shikimate in the intracellular. Shikimate:NADP+ 3-oxidoreductase (EC 1.1.1.25, 1.1.1.282), encoded by jhp1170 or MetaCyc_GJB9_1206_MONOMER. KEGG R02413.
- H(+) + 3-phosphoshikimate + ADP <=> ATP + shikimate in the intracellular. ATP:shikimate 3-phosphotransferase (EC 2.7.1.71), encoded by jhp0145 or MetaCyc_GJB9_152_MONOMER. KEGG R02412.
- 3-Dehydroshikimate + pyrroloquinoline quinol(3-) <=> pyrroloquinoline quinone + shikimate in the intracellular. Shikimate:pyrroloquinoline-quinone 3-oxidoreductase (EC 1.1.5.8, 1.1.99.25), encoded by jhp1170. KEGG R02415.
- H(+) + NADH(2-) + 3-Dehydroshikimate <=> shikimate + NAD(+) in the intracellular. shikimate:NAD+ 3-oxidoreductase (EC 1.1.1.-, 1.1.1.25, 1.1.1.282), encoded by jhp1170. KEGG R06847.
- H2O + NAD(+) + L-phenylalanine <=> H(+) + NADH(2-) + NH4(+) + keto-phenylpyruvate in the intracellular. L-phenylalanine:NAD+ oxidoreductase (deaminating) (EC 1.4.1.20, 1.4.1.9), encoded by jhp0615. KEGG R00688.
- H(+) + anthranilate + H2O + pyruvate <=> NH4(+) + chorismate(2-) in the intracellular. chorismate pyruvate-lyase (amino-accepting; anthranilate-forming) (EC 4.1.3.27), encoded by jhp1202 or jhp1203. KEGG R00985.
- chorismate(2-) + phosphate <=> 5-O-(1-carboxylatovinyl)-3-phosphonatoshikimate in the intracellular. 5-O-(1-Carboxyvinyl)-3-phosphoshikimate phosphate-lyase (chorismate-forming) (EC 4.2.3.5), encoded by jhp0608 or MetaCyc_GJB9_619_MONOMER. KEGG R01714.
- 3-phosphoshikimate + phosphoenolpyruvate <=> 5-O-(1-carboxylatovinyl)-3-phosphonatoshikimate + phosphate in the intracellular. Phosphoenolpyruvate:3-phosphoshikimate 5-O-(1-carboxyvinyl)-transferase (EC 2.5.1.19), encoded by jhp0980 or MetaCyc_GJB9_1005_MONOMER. KEGG R03460.
- H(+) + anthranilate + pyruvate + L-glutamate <=> chorismate(2-) + L-glutamine zwitterion in the intracellular. Chorismate pyruvate-lyase (amino-accepting) (EC 4.1.3.27), encoded by jhp1202 or jhp1203 or MetaCyc_GJB9_1239_MONOMER. KEGG R00986.
- chorismate(2-) <=> prephenate in the intracellular. Chorismate pyruvatemutase (EC 5.4.99.5), encoded by jhp0276. KEGG R01715.
- H2O + dioxygen + L-phenylalanine <=> NH4(+) + keto-phenylpyruvate + hydrogen peroxide in the intracellular. L-Phenylalanine:oxygen oxidoreductase (deaminating) (EC 1.4.3.2), encoded by jhp0615. KEGG R00689.
- H(+) + H2O + dioxygen + L-tyrosine zwitterion <=> H(+) + NH4(+) + 3-(4-hydroxyphenyl)pyruvate + hydrogen peroxide in the intracellular. L-Tyrosine:oxygen oxidoreductase (deaminating) (EC 1.4.3.2), encoded by jhp0615. KEGG R00729.
- pyruvate + L-tyrosine zwitterion <=> 3-(4-hydroxyphenyl)pyruvate + L-alanine zwitterion in the intracellular. L-tyrosine:pyruvate aminotransferase (EC 2.6.1.58), encoded by jhp0615. KEGG R09254.
- pyruvate + L-phenylalanine <=> keto-phenylpyruvate + L-alanine zwitterion in the intracellular. L-phenylalanine:pyruvate aminotransferase (EC 2.6.1.58), encoded by jhp0615. KEGG R00692.
- 2-oxoglutarate + L-phenylalanine <=> keto-phenylpyruvate + L-glutamate in the intracellular. L-Phenylalanine:2-oxoglutarate aminotransferase (EC 2.6.1.1, 2.6.1.24, 2.6.1.42, 2.6.1.5, 2.6.1.57, 2.6.1.58, 2.6.1.60, 2.6.1.7, 2.6.1.9), encoded by jhp0615 or MetaCyc_GJB9_626_MONOMER. KEGG R00694.
- H2O + L-tryptophan zwitterion <=> indole + L-serine in the intracellular. L-serine hydro-lyase (adding indole; L-tryptophan-forming) (EC 4.2.1.122, 4.2.1.20), encoded by jhp1199 or jhp1198 or MetaCyc_GJB9_1234_MONOMER or MetaCyc_GJB9_1235_MONOMER. KEGG R00674.
- H2O + D-erythrose 4-phosphate(2-) + phosphoenolpyruvate <=> 7-phospho-2-dehydro-3-deoxy-D-arabino-heptonate + phosphate in the intracellular. Phosphoenolpyruvate:D-erythrose-4-phosphate C-(1-carboxyvinyl)transferase (phosphate hydrolysing, 2-carboxy-2-oxoethyl-forming) (EC 2.5.1.54, 4.1.2.15), encoded by jhp0122 or MetaCyc_GJB9_129_MONOMER. KEGG R01826.
- (-)-3-dehydroquinate + phosphate <=> 7-phospho-2-dehydro-3-deoxy-D-arabino-heptonate in the intracellular. 2-Dehydro-3-deoxy-D-arabino-heptonate 7-phosphate phosphate-lyase (cyclyzing) (EC 4.2.3.4, 4.6.1.3), encoded by jhp0268 or MetaCyc_GJB9_277_MONOMER. KEGG R03083.
- anthranilate + 5-phosphoribosyl diphosphate <=> diphosphate(3-) + N-(5-phosphonato-beta-D-ribosyl)anthranilate in the intracellular. N-(5-Phospho-D-ribosyl)anthranilate:pyrophosphate phosphoribosyl-transferase (EC 2.4.2.18), encoded by jhp1201 or MetaCyc_GJB9_1237_MONOMER or MetaCyc_GJB9_1238_MONOMER. KEGG R01073.
- N-(5-phosphonato-beta-D-ribosyl)anthranilate <=> 1-(2-carboxylatophenylamino)-1-deoxy-D-ribulose 5-phosphate(3-) in the intracellular. N-(5-Phospho-beta-D-ribosyl)anthranilate ketol-isomerase (EC 5.3.1.24), encoded by jhp1200 or MetaCyc_GJB9_1236_MONOMER. KEGG R03509.
- H2O + 3-Dehydroshikimate <=> (-)-3-dehydroquinate in the intracellular. 3-Dehydroquinate hydro-lyase (EC 4.2.1.10), encoded by jhp0386 or MetaCyc_GJB9_397_MONOMER. KEGG R03084.

Subsystem: Phenylalanine, tyrosine and tryptophan biosynthesis